Pathway: Metabolic pathways - Clostridium autoethanogenum (part 3 of 6)
KEGG pathway cah01100
Organism: Clostridium autoethanogenum (Prokaryotes > Bacteria > Clostridia > Clostridium)
Projected from a reference pathway through KEGG orthologs, so not all of it need apply to this organism.

Pentose phosphate pathway (Pentose phosphate cycle) (module M00004, partly present):
6. D-Ribose 5-phosphate + D-Xylulose 5-phosphate <=> Sedoheptulose 7-phosphate + D-Glyceraldehyde 3-phosphate. Reaction R01641 (CAETHG_0651, CAETHG_0652, CAETHG_2420, CAETHG_2421), as in step 3 of module M00007.
7. Sedoheptulose 7-phosphate + D-Glyceraldehyde 3-phosphate <=> D-Erythrose 4-phosphate + D-Fructose 6-phosphate. Reaction R08575 (fsa), as in step 2 of module M00007.
8. D-Erythrose 4-phosphate + D-Xylulose 5-phosphate <=> D-Fructose 6-phosphate + D-Glyceraldehyde 3-phosphate. Reaction R01067 (CAETHG_0651, CAETHG_0652, CAETHG_2420, CAETHG_2421), as in step 1 of module M00007.
9. D-Fructose 6-phosphate <=> alpha-D-Glucose 6-phosphate. Reaction R13199 (CAETHG_1568), as in step 2 of module M00001.
10. alpha-D-Glucose 6-phosphate <=> beta-D-Glucose 6-phosphate (R02739, EC 5.3.1.9). Catalysed by glucose-6-phosphate isomerase: CAETHG_1568.

Lysine biosynthesis, succinyl-DAP pathway, aspartate => lysine (module M00016, partly present):
1. L-Aspartate <=> 4-Phospho-L-aspartate. Reaction R00480 (CAETHG_1187), as in step 1 of module M00527.
2. 4-Phospho-L-aspartate <=> L-Aspartate 4-semialdehyde. Reaction R02291 (CAETHG_1353), as in step 2 of module M00527.
3. L-Aspartate 4-semialdehyde <=> (2S,4S)-4-Hydroxy-2,3,4,5-tetrahydrodipicolinate. Reaction R10147 (dapA), as in step 3 of module M00527.
4. (2S,4S)-4-Hydroxy-2,3,4,5-tetrahydrodipicolinate <=> 2,3,4,5-Tetrahydrodipicolinate. Reaction R04198 (dapB), as in step 4 of module M00527. Alternatively: Reaction R04199 (dapB), as in step 4 of module M00527.
5. 2,3,4,5-Tetrahydrodipicolinate <=> N-Succinyl-2-L-amino-6-oxoheptanedioate. Reaction R04365. No gene is listed for this step.
6. N-Succinyl-2-L-amino-6-oxoheptanedioate <=> N-Succinyl-LL-2,6-diaminoheptanedioate. N-Succinyl-LL-2,6-diaminoheptanedioate + 2-Oxoglutarate <=> N-Succinyl-2-L-amino-6-oxoheptanedioate + L-Glutamate (R04475, EC 2.6.1.17). Catalysed by acetylornithine/N-succinyldiaminopimelate aminotransferase: CAETHG_0238.
7. N-Succinyl-LL-2,6-diaminoheptanedioate <=> LL-2,6-Diaminoheptanedioate. N-Succinyl-LL-2,6-diaminoheptanedioate + H2O <=> Succinate + LL-2,6-Diaminoheptanedioate (R02734, EC 3.5.1.18). Catalysed by succinyl-diaminopimelate desuccinylase: pepV (CAETHG_3852).
8. LL-2,6-Diaminoheptanedioate <=> meso-2,6-Diaminoheptanedioate. Reaction R02735 (dapF), as in step 6 of module M00527.
9. meso-2,6-Diaminoheptanedioate <=> L-Lysine. Reaction R00451 (lysA), as in step 7 of module M00527.

Riboflavin biosynthesis, plants and bacteria, GTP => riboflavin/FMN/FAD (module M00125, partly present):
1. GTP <=> 2,5-Diamino-6-(5-phospho-D-ribosylamino)pyrimidin-4(3H)-one. GTP + 4 H2O <=> Formate + 2,5-Diamino-6-(5-phospho-D-ribosylamino)pyrimidin-4(3H)-one + 2 Orthophosphate (R00425, EC 3.5.4.25). Catalysed by 3,4-dihydroxy 2-butanone 4-phosphate synthase / GTP cyclohydrolase II: CAETHG_0305.
2. 2,5-Diamino-6-(5-phospho-D-ribosylamino)pyrimidin-4(3H)-one <=> 5-Amino-6-(5'-phosphoribosylamino)uracil. 2,5-Diamino-6-(5-phospho-D-ribosylamino)pyrimidin-4(3H)-one + H2O <=> 5-Amino-6-(5'-phosphoribosylamino)uracil + Ammonia (R03459, EC 3.5.4.26). Catalysed by diaminohydroxyphosphoribosylaminopyrimidine deaminase / 5-amino-6-(5-phosphoribosylamino)uracil reductase: ribD (CAETHG_0307).
3. 5-Amino-6-(5'-phosphoribosylamino)uracil <=> 5-Amino-6-(5'-phospho-D-ribitylamino)uracil. 5-Amino-6-(5'-phospho-D-ribitylamino)uracil + NADP+ <=> 5-Amino-6-(5'-phosphoribosylamino)uracil + NADPH + H+ (R03458, EC 1.1.1.193). Catalysed by diaminohydroxyphosphoribosylaminopyrimidine deaminase / 5-amino-6-(5-phosphoribosylamino)uracil reductase: ribD.
4. 5-Amino-6-(5'-phospho-D-ribitylamino)uracil <=> 5-Amino-6-(1-D-ribitylamino)uracil. Reaction R07280. No gene is listed for this step.
5. New starting compound: D-Ribulose 5-phosphate <=> L-3,4-Dihydroxybutan-2-one 4-phosphate. D-Ribulose 5-phosphate <=> L-3,4-Dihydroxybutan-2-one 4-phosphate + Formate (R07281, EC 4.1.99.12). Catalysed by 3,4-dihydroxy 2-butanone 4-phosphate synthase / GTP cyclohydrolase II: CAETHG_0305.
6. 5-Amino-6-(1-D-ribitylamino)uracil + L-3,4-Dihydroxybutan-2-one 4-phosphate <=> 6,7-Dimethyl-8-(D-ribityl)lumazine. 5-Amino-6-(1-D-ribitylamino)uracil + L-3,4-Dihydroxybutan-2-one 4-phosphate <=> 6,7-Dimethyl-8-(D-ribityl)lumazine + 2 H2O + Orthophosphate (R04457, EC 2.5.1.78). Catalysed by 6,7-dimethyl-8-ribityllumazine synthase: ribE (CAETHG_0304).
7. 6,7-Dimethyl-8-(D-ribityl)lumazine <=> Riboflavin. 2 6,7-Dimethyl-8-(D-ribityl)lumazine <=> Riboflavin + 5-Amino-6-(1-D-ribitylamino)uracil (R00066, EC 2.5.1.9). Catalysed by riboflavin synthase: CAETHG_0306.
8. Riboflavin <=> FMN. ATP + Riboflavin <=> ADP + FMN (R00549, EC 2.7.1.26). Catalysed by riboflavin kinase / FMN adenylyltransferase: CAETHG_3402.
9. FMN <=> FAD. ATP + FMN <=> Diphosphate + FAD (R00161, EC 2.7.7.2). Catalysed by riboflavin kinase / FMN adenylyltransferase: CAETHG_3402.

Citrate cycle (TCA cycle, Krebs cycle) (module M00009, partly present):
1. Acetyl-CoA + Oxaloacetate <=> Citrate. Reaction R00351 (CAETHG_2751), as in step 1 of module M00010.
2. Citrate <=> Isocitrate. Reaction R01325 (CAETHG_0478, CAETHG_1051, CAETHG_2752), as in step 2 of module M00010. Then: Reaction R01900 (CAETHG_0478, CAETHG_1051, CAETHG_2752), as in step 2 of module M00010. Alternatively: Reaction R01324 (CAETHG_0478, CAETHG_1051, CAETHG_2752), as in step 2 of module M00010.
3. Isocitrate <=> 2-Oxoglutarate. Reaction R00709 (CAETHG_2753), as in step 3 of module M00010.
4. 2-Oxoglutarate + Enzyme N6-(lipoyl)lysine => [Dihydrolipoyllysine-residue succinyltransferase] S-succinyldihydrolipoyllysine. Reaction R00621 then R03316 or R01700. No gene is listed for this step.
5. [Dihydrolipoyllysine-residue succinyltransferase] S-succinyldihydrolipoyllysine => Succinyl-CoA + Enzyme N6-(dihydrolipoyl)lysine. Reaction R02570. No gene is listed for this step.
6. Enzyme N6-(dihydrolipoyl)lysine <=> Enzyme N6-(lipoyl)lysine. Reaction R07618 (lpdA), as in step 4 of module M00307.
7. Succinyl-CoA <=> Succinate. Reaction R00405 or R00432 or R00727 or R10343. No gene is listed for this step.
8. Succinate <=> Fumarate. Quinone + Succinate <=> Hydroquinone + Fumarate (R02164, EC 1.3.5.1). Catalysed by succinate dehydrogenase flavoprotein subunit: CAETHG_0342.
9. Fumarate <=> (S)-Malate. (S)-Malate <=> Fumarate + H2O (R01082, EC 4.2.1.2). Catalysed by fumarate hydratase subunit alpha: CAETHG_1903; fumarate hydratase subunit beta: CAETHG_1902.
10. (S)-Malate <=> Oxaloacetate. Reaction R00342 or R00361. No gene is listed for this step.

Methionine biosynthesis, aspartate => homoserine => methionine (module M00017, partly present):
1. L-Aspartate <=> 4-Phospho-L-aspartate. Reaction R00480 (CAETHG_1187), as in step 1 of module M00527.
2. 4-Phospho-L-aspartate <=> L-Aspartate 4-semialdehyde. Reaction R02291 (CAETHG_1353), as in step 2 of module M00527.
3. L-Aspartate 4-semialdehyde <=> L-Homoserine. Reaction R01773 (CAETHG_2807, CAETHG_3099), as in step 3 of module M00018. Alternatively: Reaction R01775 (CAETHG_2807, CAETHG_3099), as in step 3 of module M00018.
4. L-Homoserine <=> O-Succinyl-L-homoserine. Succinyl-CoA + L-Homoserine <=> CoA + O-Succinyl-L-homoserine (R01777, EC 2.3.1.46). Catalysed by homoserine O-succinyltransferase/O-acetyltransferase: metA (CAETHG_0492).
5. O-Succinyl-L-homoserine <=> L-Cystathionine. Reaction R03260. No gene is listed for this step.
6. From the product of step 3: L-Homoserine <=> O-Phospho-L-homoserine. Reaction R01771 (thrB), as in step 4 of module M00018.
7. O-Phospho-L-homoserine <=> L-Cystathionine. Reaction R13363. No gene is listed for this step.
8. L-Cystathionine <=> L-Homocysteine. L-Cystathionine + H2O <=> L-Homocysteine + Ammonia + Pyruvate (R01286, EC 4.4.1.13). Catalysed by cysteine-S-conjugate beta-lyase: CAETHG_0498.
9. L-Homocysteine <=> L-Methionine. 5-Methyltetrahydrofolate + L-Homocysteine <=> Tetrahydrofolate + L-Methionine (R00946, EC 2.1.1.13). Catalysed by 5-methyltetrahydrofolate--homocysteine methyltransferase: CAETHG_2755.

Heme biosynthesis, plants and bacteria, glutamate => heme (module M00121, partly present):
1. L-Glutamate <=> L-Glutamyl-tRNA(Glu). tRNA(Glu) + L-Glutamate + ATP <=> L-Glutamyl-tRNA(Glu) + Diphosphate + AMP (R05578, EC 6.1.1.17). Catalysed by glutamyl-tRNA synthetase: gltX (CAETHG_3423).
2. L-Glutamyl-tRNA(Glu) <=> (S)-4-Amino-5-oxopentanoate. L-Glutamyl-tRNA(Glu) + NADPH + H+ <=> (S)-4-Amino-5-oxopentanoate + tRNA(Glu) + NADP+ (R04109, EC 1.2.1.70). Catalysed by glutamyl-tRNA reductase: hemA (CAETHG_2520).
3. (S)-4-Amino-5-oxopentanoate <=> 5-Aminolevulinate. 5-Aminolevulinate <=> (S)-4-Amino-5-oxopentanoate (R02272, EC 5.4.3.8). Catalysed by glutamate-1-semialdehyde 2,1-aminomutase: hemL (CAETHG_2521).
4. 5-Aminolevulinate <=> Porphobilinogen. 2 5-Aminolevulinate <=> Porphobilinogen + 2 H2O (R00036, EC 4.2.1.24). Catalysed by porphobilinogen synthase: hemB (CAETHG_1124).
5. Porphobilinogen <=> Hydroxymethylbilane. 4 Porphobilinogen + H2O <=> Hydroxymethylbilane + 4 Ammonia (R00084, EC 2.5.1.61). Catalysed by hydroxymethylbilane synthase: hemC (CAETHG_1126).
6. Hydroxymethylbilane <=> Uroporphyrinogen III. Hydroxymethylbilane <=> Uroporphyrinogen III + H2O (R03165, EC 4.2.1.75). Catalysed by uroporphyrinogen III methyltransferase / synthase: cobA.
7. Uroporphyrinogen III <=> Coproporphyrinogen III. Uroporphyrinogen III <=> Coproporphyrinogen III + 4 CO2 (R03197, EC 4.1.1.37). Catalysed by uroporphyrinogen decarboxylase: CAETHG_0192, CAETHG_0197, CAETHG_4044.
8. Coproporphyrinogen III <=> Protoporphyrinogen IX. Reaction R03220 or R06895. No gene is listed for this step.
9. Protoporphyrinogen IX <=> Protoporphyrin. Reaction R03222 or R09489 or R12605. No gene is listed for this step.
10. Protoporphyrin <=> Heme. Reaction R00310. No gene is listed for this step.

C5 isoprenoid biosynthesis, non-mevalonate pathway (module M00096, partly present):
1. D-Glyceraldehyde 3-phosphate + Pyruvate <=> 1-Deoxy-D-xylulose 5-phosphate. Pyruvate + D-Glyceraldehyde 3-phosphate <=> 1-Deoxy-D-xylulose 5-phosphate + CO2 (R05636, EC 2.2.1.7). Catalysed by 1-deoxy-D-xylulose-5-phosphate synthase: dxs (CAETHG_3205).
2. 1-Deoxy-D-xylulose 5-phosphate <=> 2-C-Methyl-D-erythritol 4-phosphate. 2-C-Methyl-D-erythritol 4-phosphate + NADP+ <=> 1-Deoxy-D-xylulose 5-phosphate + NADPH + H+ (R05688, EC 1.1.1.267). Catalysed by 1-deoxy-D-xylulose-5-phosphate reductoisomerase: CAETHG_3391.
3. 2-C-Methyl-D-erythritol 4-phosphate <=> 4-(Cytidine 5'-diphospho)-2-C-methyl-D-erythritol. 2-C-Methyl-D-erythritol 4-phosphate + CTP <=> 4-(Cytidine 5'-diphospho)-2-C-methyl-D-erythritol + Diphosphate (R05633, EC 2.7.7.60). Catalysed by 2-C-methyl-D-erythritol 4-phosphate cytidylyltransferase: ispD (CAETHG_1969).
4. 4-(Cytidine 5'-diphospho)-2-C-methyl-D-erythritol <=> 2-Phospho-4-(cytidine 5'-diphospho)-2-C-methyl-D-erythritol. 4-(Cytidine 5'-diphospho)-2-C-methyl-D-erythritol + ATP <=> 2-Phospho-4-(cytidine 5'-diphospho)-2-C-methyl-D-erythritol + ADP (R05634, EC 2.7.1.148). Catalysed by 4-diphosphocytidyl-2-C-methyl-D-erythritol kinase: ispE (CAETHG_2316).
5. 2-Phospho-4-(cytidine 5'-diphospho)-2-C-methyl-D-erythritol <=> 2-C-Methyl-D-erythritol 2,4-cyclodiphosphate. 2-Phospho-4-(cytidine 5'-diphospho)-2-C-methyl-D-erythritol <=> 2-C-Methyl-D-erythritol 2,4-cyclodiphosphate + CMP (R05637, EC 4.6.1.12). Catalysed by 2-C-methyl-D-erythritol 2,4-cyclodiphosphate synthase: ispF (CAETHG_2263).
6. 2-C-Methyl-D-erythritol 2,4-cyclodiphosphate <=> 1-Hydroxy-2-methyl-2-butenyl 4-diphosphate. 2-C-Methyl-D-erythritol 2,4-cyclodiphosphate + 2 Reduced ferredoxin <=> 1-Hydroxy-2-methyl-2-butenyl 4-diphosphate + H2O + 2 Oxidized ferredoxin (R08689, EC 1.17.7.1). Catalysed by (E)-4-hydroxy-3-methylbut-2-enyl-diphosphate synthase: ispG (CAETHG_3393). Alternatively: 1-Hydroxy-2-methyl-2-butenyl 4-diphosphate + H2O + Oxidized flavodoxin <=> 2-C-Methyl-D-erythritol 2,4-cyclodiphosphate + Reduced flavodoxin (R10859, EC 1.17.7.3). Catalysed by (E)-4-hydroxy-3-methylbut-2-enyl-diphosphate synthase: ispG.
7. 1-Hydroxy-2-methyl-2-butenyl 4-diphosphate <=> Isopentenyl diphosphate. Reaction R05884. No gene is listed for this step.
8. Isopentenyl diphosphate <=> Dimethylallyl diphosphate. Reaction R01123. No gene is listed for this step.

Cobalamin biosynthesis, aerobic, uroporphyrinogen III => precorrin 2 => cobyrinate a,c-diamide (module M00925, partly present):
1. Uroporphyrinogen III <=> Precorrin 2. Reaction R03194 (cobA), as in step 1 of module M00924.
2. Precorrin 2 <=> Precorrin 3A. S-Adenosyl-L-methionine + Precorrin 2 <=> S-Adenosyl-L-homocysteine + Precorrin 3A + H+ (R03948, EC 2.1.1.130). Catalysed by precorrin-2/cobalt-factor-2 C20-methyltransferase: CAETHG_1117.
3. Precorrin 3A <=> Precorrin 3B. Reaction R05217. No gene is listed for this step.
4. Precorrin 3B <=> Precorrin 4. S-Adenosyl-L-methionine + Precorrin 3B <=> S-Adenosyl-L-homocysteine + Precorrin 4 (R05180, EC 2.1.1.131). Catalysed by precorrin-3B C17-methyltransferase / cobalt-factor III methyltransferase: cobJ.
5. Precorrin 4 <=> Precorrin 5. S-Adenosyl-L-methionine + Precorrin 4 <=> S-Adenosyl-L-homocysteine + Precorrin 5 (R05181, EC 2.1.1.133). Catalysed by precorrin-4/cobalt-precorrin-4 C11-methyltransferase: cobM.
6. Precorrin 5 <=> Precorrin 6X. Reaction R05219. No gene is listed for this step.
7. Precorrin 6X <=> Precorrin 6Y. Precorrin 6Y + NADP+ <=> Precorrin 6X + NADPH + H+ (R05150, EC 1.3.1.54). Catalysed by precorrin-6A/cobalt-precorrin-6A reductase: CAETHG_1112.
8. Precorrin 6Y <=> Precorrin 8X. Reaction R05149. No gene is listed for this step.
9. Precorrin 8X <=> Hydrogenobyrinate (R05177, EC 5.4.99.61). Catalysed by precorrin-8X/cobalt-precorrin-8 methylmutase: CAETHG_1121.
10. Hydrogenobyrinate <=> Hydrogenobyrinate a,c diamide. Hydrogenobyrinate + 2 L-Glutamine + 2 ATP + 2 H2O <=> Hydrogenobyrinate a,c diamide + 2 Orthophosphate + 2 L-Glutamate + 2 ADP (R05224, EC 6.3.5.9). Catalysed by cobyrinic acid a,c-diamide synthase: CAETHG_1123.
11. Hydrogenobyrinate a,c diamide <=> Cob(II)yrinate a,c diamide. Reaction R05227. No gene is listed for this step.

Shikimate pathway, phosphoenolpyruvate + erythrose-4P => chorismate (module M00022, partly present):
1. Phosphoenolpyruvate + D-Erythrose 4-phosphate <=> 2-Dehydro-3-deoxy-D-arabino-heptonate 7-phosphate. Phosphoenolpyruvate + D-Erythrose 4-phosphate + H2O <=> 2-Dehydro-3-deoxy-D-arabino-heptonate 7-phosphate + Orthophosphate (R01826, EC 2.5.1.54). Catalysed by 3-deoxy-7-phosphoheptulonate synthase: CAETHG_3578; 3-deoxy-7-phosphoheptulonate synthase: aroF (CAETHG_0910).
2. 2-Dehydro-3-deoxy-D-arabino-heptonate 7-phosphate <=> 3-Dehydroquinate. 2-Dehydro-3-deoxy-D-arabino-heptonate 7-phosphate <=> 3-Dehydroquinate + Orthophosphate (R03083, EC 4.2.3.4). Catalysed by 3-dehydroquinate synthase: aroB (CAETHG_0908).
3. 3-Dehydroquinate <=> 3-Dehydroshikimate. 3-Dehydroquinate <=> 3-Dehydroshikimate + H2O (R03084, EC 4.2.1.10). Catalysed by 3-dehydroquinate dehydratase I: aroD (CAETHG_0871).
4. 3-Dehydroshikimate <=> Shikimate. Reaction R02413. No gene is listed for this step.
5. Shikimate <=> Shikimate 3-phosphate. ATP + Shikimate <=> ADP + Shikimate 3-phosphate (R02412, EC 2.7.1.71). Catalysed by shikimate kinase: CAETHG_0903.
6. Shikimate 3-phosphate <=> 5-O-(1-Carboxyvinyl)-3-phosphoshikimate. Phosphoenolpyruvate + Shikimate 3-phosphate <=> Orthophosphate + 5-O-(1-Carboxyvinyl)-3-phosphoshikimate (R03460, EC 2.5.1.19). Catalysed by 3-phosphoshikimate 1-carboxyvinyltransferase: aroA (CAETHG_0907).
7. 5-O-(1-Carboxyvinyl)-3-phosphoshikimate <=> Chorismate. 5-O-(1-Carboxyvinyl)-3-phosphoshikimate <=> Chorismate + Orthophosphate (R01714, EC 4.2.3.5). Catalysed by chorismate synthase: aroC (CAETHG_0906).

Tryptophan biosynthesis, chorismate => tryptophan (module M00023, partly present):
1. Chorismate <=> Anthranilate. Chorismate + Ammonia <=> Anthranilate + Pyruvate + H2O (R00985, EC 4.1.3.27). Catalysed by anthranilate synthase component I: trpE (CAETHG_3701); anthranilate synthase component II: CAETHG_3702. Alternatively: Chorismate + L-Glutamine <=> Anthranilate + Pyruvate + L-Glutamate (R00986, EC 4.1.3.27). Catalysed by anthranilate synthase component I: trpE; anthranilate synthase component II: CAETHG_3702.
2. Anthranilate <=> N-(5-Phospho-D-ribosyl)anthranilate. N-(5-Phospho-D-ribosyl)anthranilate + Diphosphate <=> Anthranilate + 5-Phospho-alpha-D-ribose 1-diphosphate (R01073, EC 2.4.2.18). Catalysed by anthranilate phosphoribosyltransferase: trpD (CAETHG_3703).
3. N-(5-Phospho-D-ribosyl)anthranilate <=> 1-(2-Carboxyphenylamino)-1-deoxy-D-ribulose 5-phosphate (R03509, EC 5.3.1.24). Catalysed by phosphoribosylanthranilate isomerase: CAETHG_3705.
4. 1-(2-Carboxyphenylamino)-1-deoxy-D-ribulose 5-phosphate <=> Indoleglycerol phosphate. 1-(2-Carboxyphenylamino)-1-deoxy-D-ribulose 5-phosphate <=> Indoleglycerol phosphate + CO2 + H2O (R03508, EC 4.1.1.48). Catalysed by indole-3-glycerol phosphate synthase: trpC (CAETHG_3704).
5. Indoleglycerol phosphate <=> L-Tryptophan. L-Serine + Indoleglycerol phosphate <=> L-Tryptophan + D-Glyceraldehyde 3-phosphate + H2O (R02722, EC 4.2.1.20). Catalysed by tryptophan synthase beta chain: trpB (CAETHG_3706).

Pyrimidine degradation, uracil => beta-alanine, thymine => 3-aminoisobutanoate (module M00046, partly present):
1. Uracil <=> 5,6-Dihydrouracil. 5,6-Dihydrouracil + NAD+ <=> Uracil + NADH + H+ (R00977, EC 1.3.1.1). Catalysed by dihydropyrimidine dehydrogenase (NAD+) subunit PreA: preA (CAETHG_1494).
2. 5,6-Dihydrouracil <=> 3-Ureidopropionate. 5,6-Dihydrouracil + H2O <=> 3-Ureidopropionate (R02269, EC 3.5.2.2). Catalysed by dihydropyrimidinase: hydA (CAETHG_0444), hydA (CAETHG_1496).
3. 3-Ureidopropionate <=> beta-Alanine. 3-Ureidopropionate + H2O <=> beta-Alanine + CO2 + Ammonia (R00905, EC 3.5.1.6). Catalysed by beta-ureidopropionase / N-carbamoyl-L-amino-acid hydrolase: CAETHG_1498.
4. New starting compound: Thymine <=> (R)-5,6-Dihydrothymine. (R)-5,6-Dihydrothymine + NAD+ <=> Thymine + NADH + H+ (R11026, EC 1.3.1.1). Catalysed by dihydropyrimidine dehydrogenase (NAD+) subunit PreA: preA.
5. (R)-5,6-Dihydrothymine <=> (R)-3-Ureidoisobutyrate. (R)-5,6-Dihydrothymine + H2O <=> (R)-3-Ureidoisobutyrate (R03055, EC 3.5.2.2). Catalysed by dihydropyrimidinase: hydA.
6. (R)-3-Ureidoisobutyrate <=> (R)-3-Amino-2-methylpropanoate. (R)-3-Ureidoisobutyrate + H2O <=> (R)-3-Amino-2-methylpropanoate + CO2 + Ammonia (R04666, EC 3.5.1.6). Catalysed by beta-ureidopropionase / N-carbamoyl-L-amino-acid hydrolase: CAETHG_1498.

Pimeloyl-ACP biosynthesis, BioC-BioH pathway, malonyl-ACP => pimeloyl-ACP (module M00572, partly present):
1. Malonyl-[acyl-carrier protein] <=> Malonyl-[acp] methyl ester. Reaction R09543. No gene is listed for this step.
2. Malonyl-[acp] methyl ester <=> 3-Ketoglutaryl-[acp] methyl ester. Malonyl-[acp] methyl ester + Malonyl-[acyl-carrier protein] <=> 3-Ketoglutaryl-[acp] methyl ester + CO2 + Acyl-carrier protein (R10115, EC 2.3.1.179). Catalysed by 3-oxoacyl-[acyl-carrier-protein] synthase II: fabF.
3. 3-Ketoglutaryl-[acp] methyl ester <=> 3-Hydroxyglutaryl-[acp] methyl ester. 3-Ketoglutaryl-[acp] methyl ester + NADPH + H+ <=> 3-Hydroxyglutaryl-[acp] methyl ester + NADP+ (R10116, EC 1.1.1.100). Catalysed by 3-oxoacyl-[acyl-carrier protein] reductase: CAETHG_0914, fabG.
4. 3-Hydroxyglutaryl-[acp] methyl ester <=> Enoylglutaryl-[acp] methyl ester. 3-Hydroxyglutaryl-[acp] methyl ester <=> Enoylglutaryl-[acp] methyl ester + H2O (R10117, EC 4.2.1.59). Catalysed by 3-hydroxyacyl-[acyl-carrier-protein] dehydratase: fabZ.
5. Enoylglutaryl-[acp] methyl ester <=> Glutaryl-[acp] methyl ester. Reaction R10118. No gene is listed for this step.
6. Glutaryl-[acp] methyl ester <=> 3-Ketopimeloyl-[acp] methyl ester. Glutaryl-[acp] methyl ester + Malonyl-[acyl-carrier protein] <=> 3-Ketopimeloyl-[acp] methyl ester + CO2 + Acyl-carrier protein (R10119, EC 2.3.1.179). Catalysed by 3-oxoacyl-[acyl-carrier-protein] synthase II: fabF.
7. 3-Ketopimeloyl-[acp] methyl ester <=> 3-Hydroxypimeloyl-[acp] methyl ester. 3-Ketopimeloyl-[acp] methyl ester + NADPH + H+ <=> 3-Hydroxypimeloyl-[acp] methyl ester + NADP+ (R10120, EC 1.1.1.100). Catalysed by 3-oxoacyl-[acyl-carrier protein] reductase: CAETHG_0914, fabG.
8. 3-Hydroxypimeloyl-[acp] methyl ester <=> Enoylpimeloyl-[acp] methyl ester. 3-Hydroxypimeloyl-[acp] methyl ester <=> Enoylpimeloyl-[acp] methyl ester + H2O (R10121, EC 4.2.1.59). Catalysed by 3-hydroxyacyl-[acyl-carrier-protein] dehydratase: fabZ.
9. Enoylpimeloyl-[acp] methyl ester <=> Pimeloyl-[acyl-carrier protein] methyl ester. Reaction R10122. No gene is listed for this step.
10. Pimeloyl-[acyl-carrier protein] methyl ester <=> Pimeloyl-[acyl-carrier protein]. Reaction R09725. No gene is listed for this step.

Adenine ribonucleotide degradation, AMP => Urate (module M00958, partly present):
1. AMP <=> IMP. Reaction R00181. No gene is listed for this step.
2. IMP <=> Inosine. IMP + H2O <=> Inosine + Orthophosphate (R01126, EC 3.1.3.5). Catalysed by 5'/3'-nucleotidase: surE (CAETHG_1371).
3. From the substrate of step 1: AMP <=> Adenosine. AMP + H2O <=> Adenosine + Orthophosphate (R00183, EC 3.1.3.5). Catalysed by 5'/3'-nucleotidase: surE.
4. Adenosine <=> Inosine. Adenosine + H2O <=> Inosine + Ammonia (R01560, EC 3.5.4.4). Catalysed by adenosine deaminase: add (CAETHG_0825); purine-nucleoside/S-methyl-5'-thioadenosine phosphorylase / adenosine deaminase: pgeF (CAETHG_3318).
5. Inosine <=> Hypoxanthine. Inosine + Orthophosphate <=> Hypoxanthine + alpha-D-Ribose 1-phosphate (R01863, EC 2.4.2.1). Catalysed by purine-nucleoside phosphorylase: CAETHG_0160; purine-nucleoside/S-methyl-5'-thioadenosine phosphorylase / adenosine deaminase: pgeF.
6. Hypoxanthine <=> Xanthine. Hypoxanthine + NAD+ + H2O <=> Xanthine + NADH + H+ (R01768, EC 1.17.1.4). Catalysed by xanthine dehydrogenase FAD-binding subunit: CAETHG_0425, CAETHG_0454, CAETHG_0991.
7. Xanthine <=> Urate. Xanthine + NAD+ + H2O <=> Urate + NADH + H+ (R02103, EC 1.17.1.4). Catalysed by xanthine dehydrogenase FAD-binding subunit: CAETHG_0425, CAETHG_0454, CAETHG_0991.

Guanine ribonucleotide biosynthesis, IMP => GDP,GTP (module M00050, partly present):
1. IMP <=> Xanthosine 5'-phosphate. IMP + NAD+ + H2O <=> Xanthosine 5'-phosphate + NADH + H+ (R01130, EC 1.1.1.205). Catalysed by IMP dehydrogenase: guaB (CAETHG_1571).
2. Xanthosine 5'-phosphate <=> GMP. ATP + Xanthosine 5'-phosphate + Ammonia <=> AMP + Diphosphate + GMP (R01230, EC 6.3.5.2). Catalysed by GMP synthase (glutamine-hydrolysing): guaA (CAETHG_1570). Alternatively: ATP + Xanthosine 5'-phosphate + L-Glutamine + H2O <=> AMP + Diphosphate + GMP + L-Glutamate (R01231, EC 6.3.5.2). Catalysed by GMP synthase (glutamine-hydrolysing): guaA.
3. GMP <=> GDP. ATP + GMP <=> ADP + GDP (R00332, EC 2.7.4.8). Catalysed by guanylate kinase: gmk (CAETHG_3334).
4. GDP <=> GTP. Reaction R00330. No gene is listed for this step.

Molybdenum cofactor biosynthesis, GTP => molybdenum cofactor (module M00880, partly present):
1. GTP <=> (8S)-3',8-Cyclo-7,8-dihydroguanosine 5'-triphosphate. GTP + S-Adenosyl-L-methionine + Reduced acceptor <=> (8S)-3',8-Cyclo-7,8-dihydroguanosine 5'-triphosphate + 5'-Deoxyadenosine + L-Methionine + Acceptor (R09394, EC 4.1.99.22). Catalysed by GTP 3',8-cyclase: moaA (CAETHG_1238).
2. (8S)-3',8-Cyclo-7,8-dihydroguanosine 5'-triphosphate <=> Precursor Z. (8S)-3',8-Cyclo-7,8-dihydroguanosine 5'-triphosphate + H2O <=> Precursor Z + Diphosphate (R11372, EC 4.6.1.17). Catalysed by cyclic pyranopterin monophosphate synthase: moaC (CAETHG_0573).
3. Precursor Z <=> Molybdopterin. Reaction R09395. No gene is listed for this step.
4. Molybdopterin <=> Adenylated molybdopterin. ATP + Molybdopterin <=> Diphosphate + Adenylated molybdopterin (R09726, EC 2.7.7.75). Catalysed by molybdopterin adenylyltransferase: CAETHG_0574.
5. Adenylated molybdopterin <=> Molybdoenzyme molybdenum cofactor. Adenylated molybdopterin + Molybdate <=> Molybdoenzyme molybdenum cofactor + AMP + H2O (R09735, EC 2.10.1.1). Catalysed by molybdopterin molybdotransferase: CAETHG_0098, CAETHG_0099, CAETHG_2791, CAETHG_3823.

Guanine ribonucleotide degradation, GMP => Urate (module M00959, partly present):
1. GMP <=> Guanosine. GMP + H2O <=> Guanosine + Orthophosphate (R01227, EC 3.1.3.5). Catalysed by 5'/3'-nucleotidase: surE.
2. Guanosine <=> Guanine. Guanosine + Orthophosphate <=> Guanine + alpha-D-Ribose 1-phosphate (R02147, EC 2.4.2.1). Catalysed by purine-nucleoside phosphorylase: CAETHG_0160; purine-nucleoside/S-methyl-5'-thioadenosine phosphorylase / adenosine deaminase: pgeF.
3. Guanine <=> Xanthine. Guanine + H2O <=> Xanthine + Ammonia (R01676, EC 3.5.4.3). Catalysed by guanine deaminase: guaD (CAETHG_0462).
4. Xanthine <=> Urate. Reaction R02103 (CAETHG_0425, CAETHG_0454, CAETHG_0991), as in step 7 of module M00958.

Ornithine-ammonia cycle (module M00978, partly present):
1. Ammonia <=> L-Glutamine. ATP + L-Glutamate + Ammonia <=> ADP + Orthophosphate + L-Glutamine (R00253, EC 6.3.1.2). Catalysed by glutamine synthetase: CAETHG_2024.
2. L-Glutamine <=> Carbamoyl phosphate. Reaction R00575 (carB, carA), as in step 1 of module M00051.
3. Carbamoyl phosphate <=> L-Citrulline. Carbamoyl phosphate + L-Ornithine <=> Orthophosphate + L-Citrulline (R01398, EC 2.1.3.3). Catalysed by ornithine carbamoyltransferase: argF (CAETHG_0591), argF (CAETHG_3022).
4. L-Citrulline <=> N-(L-Arginino)succinate. Reaction R01954. No gene is listed for this step.
5. N-(L-Arginino)succinate <=> L-Arginine. N-(L-Arginino)succinate <=> Fumarate + L-Arginine (R01086, EC 4.3.2.1). Catalysed by argininosuccinate lyase: argH (CAETHG_2762).
6. L-Arginine <=> CO2 + Ammonia. Reaction R13308. No gene is listed for this step.

dTDP-Qui3NAc biosynthesis, Glc-1P => dTDP-Qui3NAc (module M01024, partly present):
1. D-Glucose 1-phosphate <=> dTDP-glucose. Reaction R02328 (rfbA), as in step 1 of module M00793.
2. dTDP-glucose <=> dTDP-4-oxo-6-deoxy-D-glucose. Reaction R06513 (rfbB), as in step 2 of module M00793.
3. dTDP-4-oxo-6-deoxy-D-glucose <=> dTDP-3-oxo-6-deoxy-D-glucose. Reaction R06424. No gene is listed for this step.
4. dTDP-3-oxo-6-deoxy-D-glucose <=> dTDP-3-amino-3,6-dideoxy-D-glucose. dTDP-3-oxo-6-deoxy-D-glucose + L-Glutamate <=> dTDP-3-amino-3,6-dideoxy-D-glucose + 2-Oxoglutarate (R06423, EC 2.6.1.89). Catalysed by dTDP-3-amino-3,6-dideoxy-alpha-D-glucopyranose transaminase: CAETHG_2609.
5. dTDP-3-amino-3,6-dideoxy-D-glucose <=> dTDP-3-acetamido-3,6-dideoxy-alpha-D-glucose. Acetyl-CoA + dTDP-3-amino-3,6-dideoxy-D-glucose <=> CoA + dTDP-3-acetamido-3,6-dideoxy-alpha-D-glucose (R12549, EC 2.3.1.-). Catalysed by dTDP-D-Quip3N acetylase: CAETHG_2607.

Phenylalanine biosynthesis, chorismate => phenylpyruvate => phenylalanine (module M00024, partly present):
1. Chorismate <=> Prephenate (R01715, EC 5.4.99.5). Catalysed by chorismate mutase: CAETHG_2806; chorismate mutase / prephenate dehydratase: pheA (CAETHG_0905).
2. Prephenate <=> Phenylpyruvate. Prephenate <=> Phenylpyruvate + H2O + CO2 (R01373, EC 4.2.1.51). Catalysed by prephenate dehydratase: CAETHG_0619; chorismate mutase / prephenate dehydratase: pheA.
3. Phenylpyruvate <=> L-Phenylalanine. L-Phenylalanine + 2-Oxoglutarate <=> Phenylpyruvate + L-Glutamate (R00694, EC 2.6.1.1, 2.6.1.9). Catalysed by aspartate aminotransferase: CAETHG_0215, CAETHG_3417; histidinol-phosphate aminotransferase: hisC; aspartate aminotransferase: CAETHG_2537.

Tyrosine biosynthesis, chorismate => HPP => tyrosine (module M00025, partly present):
1. Chorismate <=> Prephenate. Reaction R01715 (CAETHG_2806, pheA), as in step 1 of module M00024.
2. Prephenate <=> 3-(4-Hydroxyphenyl)pyruvate. Prephenate + NAD+ <=> 3-(4-Hydroxyphenyl)pyruvate + CO2 + NADH + H+ (R01728, EC 1.3.1.12). Catalysed by prephenate dehydrogenase: CAETHG_0909.
3. 3-(4-Hydroxyphenyl)pyruvate <=> L-Tyrosine. L-Tyrosine + 2-Oxoglutarate <=> 3-(4-Hydroxyphenyl)pyruvate + L-Glutamate (R00734, EC 2.6.1.1, 2.6.1.9). Catalysed by aspartate aminotransferase: CAETHG_0215, CAETHG_3417; histidinol-phosphate aminotransferase: hisC; aspartate aminotransferase: CAETHG_2537.

C10-C20 isoprenoid biosynthesis, bacteria (module M00364, partly present):
1. Dimethylallyl diphosphate + Isopentenyl diphosphate <=> Geranyl diphosphate. Dimethylallyl diphosphate + Isopentenyl diphosphate <=> Diphosphate + Geranyl diphosphate (R01658, EC 2.5.1.1). Catalysed by geranylgeranyl diphosphate synthase, type II: CAETHG_3204.
2. Geranyl diphosphate + Isopentenyl diphosphate <=> trans,trans-Farnesyl diphosphate. Geranyl diphosphate + Isopentenyl diphosphate <=> Diphosphate + trans,trans-Farnesyl diphosphate (R02003, EC 2.5.1.10). Catalysed by geranylgeranyl diphosphate synthase, type II: CAETHG_3204.
3. trans,trans-Farnesyl diphosphate + Isopentenyl diphosphate <=> Geranylgeranyl diphosphate. trans,trans-Farnesyl diphosphate + Isopentenyl diphosphate <=> Diphosphate + Geranylgeranyl diphosphate (R02061, EC 2.5.1.29). Catalysed by geranylgeranyl diphosphate synthase, type II: CAETHG_3204.

Adenine ribonucleotide biosynthesis, IMP => ADP,ATP (module M00049, partly present):
1. IMP <=> N6-(1,2-Dicarboxyethyl)-AMP. GTP + IMP + L-Aspartate <=> GDP + Orthophosphate + N6-(1,2-Dicarboxyethyl)-AMP (R01135, EC 6.3.4.4). Catalysed by adenylosuccinate synthase: CAETHG_2059.
2. N6-(1,2-Dicarboxyethyl)-AMP <=> AMP. N6-(1,2-Dicarboxyethyl)-AMP <=> Fumarate + AMP (R01083, EC 4.3.2.2). Catalysed by adenylosuccinate lyase: purB.
